439334.678 (emmamglass/ProbioticsAndWomensHealth), a genome-scale metabolic model of Mycobacterium avium subsp. hominissuis: subsystems with one or two reactions
The model file names no subsystems; reactions are grouped by the subsystem or pathway that their identifiers have in BiGG, VMH, KEGG or MetaCyc, so a group may be only a fragment of its pathway.
Gene identifiers with a prefix, such as mav:MAV_4185, appear to be sequence matches in KEGG and can belong to other species.

Ethylbenzene degradation
1. R05506, EC 2.3.1.-, 2.3.1.16
   Benzoyl acetyl-CoA + CoA ⇌ Benzoyl-CoA + Acetyl-CoA  (cytosol)
   Genes: mav:MAV_4185 or mao:MAP4_3178 or mpa:MAP_0724 or mpa:MAP_2646c or mav:MAV_3681 or mav:MAV_2127

superpathway of (Kdo)2-lipid A biosynthesis
1. D-Arabinose-5-Phosphate Aldose-Ketose-Isomerase, EC 5.3.1.13
   D-Ribulose5-phosphate ⇌ D-Arabinose5-phosphate  (cytosol)
   Genes: chj:NCTC10426_01282

unsaturated, even numbered fatty acid beta-oxidation
1. Atech2, EC 4.2.1.119, 4.2.1.17, 4.2.1.55
   3-Hydroxybutanoyl-CoA ⇌ H2O + Crotonyl-CoA  (cytosol)
   Genes: mav:MAV_4951 or mav:MAV_1283 or psee:FRP1_23035 or mav:MAV_3524 or mao:MAP4_1428 or mavi:RC58_16325 or mpa:MAP_2904 or mpa:MAP_2306 or mcht:MCHIJ_42380 or mpa:MAP_4136 or mao:MAP4_4227 or mav:MAV_1195 or dex:HWD60_13890 or mav:MAV_1196 or mav:MAV_1028 or mpa:MAP_3087c or mpa:MAP_1197 or mao:MAP4_0676 or mav:MAV_0247 or mpa:MAP_0549c or mpa:MAP_0683 or mpa:MAP_2800 or mpa:MAP_0516c or sdf:ACG33_12435 or mpa:MAP_0909c or mpa:MAP_1482 or nca:Noca_0802 or mye:AB431_01850 or mhas:MHAS_00736 or afg:AFULGI_00007660 or mav:MAV_4499 or mpa:MAP_3949c or mpa:MAP_1486c

Aminoacyl-tRNA biosynthesis
1. Glu-Trna(Gln):L-Glutamine Amido-Ligase(Adp-Forming), EC 6.3.5.7
   Glu-tRNA(Gln) + H2O + ATP + L-Glutamine ⇌ Gln-tRNA(Gln) + ADP + Phosphate + L-Glutamate + H+  (cytosol)
   Genes: mav:MAV_3859 or mpa:MAP_3046c or era:ERE_19120 or mpa:MAP_3042c
2. Asp-tRNA(Asn):L-glutamine amido-ligase (ADP-forming), EC 6.3.5.6
   Asn-tRNA(Asn) + ADP + Phosphate + L-Glutamate + 2 H+ ⇌ Asp-tRNA(Asn) + H2O + ATP + L-Glutamine  (cytosol)
   Genes: mav:MAV_3859 or mpa:MAP_3046c or era:ERE_19120 or mpa:MAP_3042c

Fluorobenzoate degradation
1. 5-fluoromuconolactone lactonohydrolase, EC 3.1.1.45
   5-Fluoromuconolactone + H2O ⇌ F- + 2 H+ + Maleylacetate  (cytosol)
   Genes: mmal:CKJ54_05290 or kal:KALB_5842 or mav:MAV_3654 or mpa:MAP_1803 or hhg:XM38_005600 or roo:G5S37_05555 or tpx:Turpa_0281
2. 4-fluoromuconolactone lactonohydrolase, EC 3.1.1.45
   4-Fluoromuconolactone + H2O ⇌ 2 H+ + F- + Maleylacetate  (cytosol)
   Genes: mmal:CKJ54_05290 or kal:KALB_5842 or mav:MAV_3654 or mpa:MAP_1803 or hhg:XM38_005600 or roo:G5S37_05555 or tpx:Turpa_0281

Biosynthesis of siderophore group nonribosomal peptides
1. Isochorismate Pyruvate-Lyase (Salicylate-Forming), EC 4.2.99.21
   Isochorismate → SALC + Pyruvate  (cytosol)
   Genes: mav:MAV_1792 or amr:AM1_2333

D-Alanine metabolism
1. ALAR, EC 5.1.1.1
   L-Alanine ⇌ D-Alanine  (cytosol)
   Genes: mpa:MAP_4258 or rrs:RoseRS_2559 or cbq:AL705_02610
2. ALAALAr, EC 6.3.2.4
   ATP + 2 D-Alanine → Ala-Ala + ADP + Phosphate + H+  (cytosol)
   Genes: mav:MAV_3830 or dol:Dole_1891

Butirosin and neomycin biosynthesis
1. FMNH2:NAD+ oxidoreductase, EC 1.5.1.-, 1.5.1.29, 1.5.1.39
   NAD + FMNH2 ⇌ NADH + FMN + H+  (cytosol)
   Genes: erz:ER308_20105 or ldb:Ldb2060 or lamy:B1745_06620
2. FMN reductase, EC 1.5.1.-, 1.5.1.29, 1.5.1.38
   NADPH + FMN + H+ ⇌ NADP + FMNH2  (cytosol)
   Genes: erz:ER308_20105 or arh:AHiyo8_35660

Glycosphingolipid biosynthesis - ganglio series
1. N-Acetyl-D-galactosaminyl-(N-acetylneuraminyl)-D-galactosyl-D- glucosylceramide N-acetylhexosaminohydrolase, EC 3.2.1.52
   GM2 + H2O ⇌ N-Acetyl-beta-D-galactosamine + GM3  (cytosol)
   Genes: acij:JS278_00181

superpathway of seleno-compound metabolism
1. O3-Acetyl-L-serine acetate-lyase (adding hydrogen sulfide), EC 2.5.1.47
   O-Acetyl-L-serine + Selenide ⇌ Acetate + Selenocysteine  (cytosol)
   Genes: mav:MAV_0444 or pfla:Pflav_073950 or nfa:PNF1_240 or mpa:MAP_2123

cyanate degradation
1. Carbonic acid hydro-lyase, EC 4.2.1.1
   H+ + H2CO3 ⇌ H2O + CO2  (cytosol)
   Genes: mpa:MAP_0127 or mao:MAP4_4184 or azi:AzCIB_0428 or mav:MAV_1434 or mpa:MAP_0470

pyruvate fermentation to acetate and lactate I
1. Pyruvate Dehydrogenase, EC 1.2.1.-, 1.2.1.M10, 1.2.4.1
   NAD + CoA + Pyruvate ⇌ NADH + CO2 + Acetyl-CoA  (cytosol)
   Genes: cthm:CFE_2278 or mpa:MAP_2307c or aym:YM304_08490 or mao:MAP4_4072 or pag:PLES_30541 or sacc:EYD13_11790 or gsb:GSUB_12350 or des:DSOUD_2790 or mpa:MAP_1994 or mpa:MAP_2308c or nag:AArcMg_1569 or mav:MAV_1675 or mav:MAV_0873

superpathway of cytosolic glycolysis (plants), pyruvate dehydrogenase and TCA cycle
1. 2-Oxoglutarate dehydrogenase complex, EC 1.2.1.M9, 1.2.4.2, 1.8.1.4
   NAD + CoA + 2-Oxoglutarate ⇌ NADH + CO2 + Succinyl-CoA  (cytosol)
   Genes: cthm:CFE_2278 or mao:MAP4_4072 or mav:MAV_2273 or pag:PLES_30541 or sacc:EYD13_11790 or gob:Gobs_4170 or gsb:GSUB_12350 or des:DSOUD_2790

molybdenum cofactor biosynthesis
1. ATP:molybdopterin adenylyltransferase, EC 2.7.7.75
   Molybdopterin + ATP ⇌ 5'-O-{[({[(5aR,8R,9aR)-2-amino-4-oxo-6-sulfanyl-7-sulfido-3,5,5a,8,9a,10-hexahydro-4H-pyrano[3,2-g]pteridin-8-yl]methoxy}phosphinato)oxy]phosphinato}adenosine + PPi  (cytosol)
   Genes: rpne:NCTC8284_03738 or mtho:MOTHE_c21860 or tfr:BR63_07755
2. Adenylyl-Molybdopterin:Molybdate Molybdate Transferase (Amp-Forming), EC 2.10.1.1
   Molybdate + 5'-O-{[({[(5aR,8R,9aR)-2-amino-4-oxo-6-sulfanyl-7-sulfido-3,5,5a,8,9a,10-hexahydro-4H-pyrano[3,2-g]pteridin-8-yl]methoxy}phosphinato)oxy]phosphinato}adenosine + H+ ⇌ Mo-molybdopterin + H2O + AMP  (cytosol)
   Genes: iva:Isova_2221 or aai:AARI_04680 or mav:MAV_4711 or mao:MAP4_2935 or rul:UC8_57360

N-Glycan biosynthesis
1. GDPmannose:dolichyl-phosphate O-beta-D-mannosyltransferase, EC 2.4.1.83
   GDP-mannose + Dolichyl phosphate + H+ ⇌ Dolichyl phosphate D-mannose + GDP  (cytosol)
   Genes: mba:Mbar_A1132 or afs:AFR_31795 or gbe:GbCGDNIH1_1450 or oai:OLEAN_C32750 or mao:MAP4_2029

Ether lipid metabolism
1. R07385, EC 3.1.4.4
   Plasmenylethanolamine + H2O ⇌ 2-Acyl-1-(1-alkenyl)-sn-glycero-3-phosphate + H+ + Aminoethanol  (cytosol)
   Genes: rsq:Rsph17025_1702 or eba:ebA6946 or ppul:RO07_21795 or bpx:BUPH_00174

enterobacterial common antigen biosynthesis
1. Udp-N-Acetyl-D-Glucosamine:Undecaprenyl-Phosphate N-Acetyl-D-Glucosamine Phosphotransferase, EC 2.7.8.33
   UDP-N-acetylglucosamine + Undecaprenylphosphate ⇌ Undecaprenyl diphospho N-acetyl-glucosamine + UMP  (cytosol)
   Genes: mpa:MAP_2459c

4-hydroxyphenylacetate degradation
1. 4-Hydroxy-2-Oxo-Heptandioate Succinate Semialdehyde-Lyase (Pyruvate-Forming), EC 4.1.2.-, 4.1.2.52
   4-Hydroxy-2-ketopimelate ⇌ Pyruvate + 4-Oxobutanoate  (cytosol)
   Genes: mao:MAP4_0181

Bisphenol degradation
1. 4-Hydroxyacetophenone Monooxygenase, EC 1.14.13.84
   4'-Hydroxyacetophenone + NADPH + O2 → 4-Hydroxyphenylacetate + H2O + NADP  (cytosol)
   Genes: mao:MAP4_2403 or mav:MAV_2805

L-lysine degradation VI
1. L-Lysine:2-oxoglutarate 6-aminotransferase, EC 2.6.1.36
   2-Oxoglutarate + L-Lysine ⇌ 2-Aminoadipate 6-semialdehyde + L-Glutamate  (cytosol)
   Genes: mav:MAV_4262

acetyl-CoA fermentation to butanoate II
1. (S)-3-Hydroxybutanoyl-CoA:NADP+ oxidoreductase, EC 1.1.1.157, 1.1.1.36
   3-Hydroxybutanoyl-CoA + NADP ⇌ NADPH + H+ + Acetoacetyl-CoA  (cytosol)
   Genes: mpa:MAP_3962

methanol oxidation to carbon dioxide
1. S-(Hydroxymethyl)Mycothiol:Nad+ Oxidoreductase, EC 1.1.1.306
   (1S,2R,3R,4S,5S,6R)-2,3,4,5,6-pentahydroxycyclohexyl 2-{[N-acetyl-S-(hydroxymethyl)-L-cysteinyl]amino}-2-deoxy-alpha-D-glucopyranoside + NAD ⇌ S-Formylmycothiol + NADH + H+  (cytosol)
   Genes: mpa:MAP_2008 or bfa:Bfae_21860

Phenylpropanoid biosynthesis
1. Beta-D-Glucosyl-2-Coumarinate Glucohydrolase, EC 3.2.1.21
   beta-D-Glucosyl-2-coumarinate + H2O ⇌ 2-Coumarinate + beta-D-Glucose  (cytosol)
   Genes: now:GBF35_11770 or psei:GCE65_08370 or mfol:DXT68_14260 or mav:MAV_4994 or lxy:O159_27230
2. S-Adenosyl-L-Methionine:Caffeoyl-Coa 3-O-Methyltransferase, EC 2.1.1.104
   5-Hydroxyferuloyl-CoA + S-Adenosyl-L-methionine ⇌ Sinapoyl-CoA + S-Adenosyl-homocysteine + H+  (cytosol)
   Genes: tco:Theco_1395 or opr:Ocepr_0065 or sfa:Sfla_4465 or rrs:RoseRS_2965

mycinamicin biosynthesis
1. S-Adenosyl-L-Methionine:Mycinamicin Iii 3''-O-Methyltransferase, EC 2.1.1.237
   Mycinamicin III + S-Adenosyl-L-methionine ⇌ Mycinamicin IV + S-Adenosyl-homocysteine + H+  (cytosol)
   Genes: ag:BAA03670

Tetracycline biosynthesis
1. 6-methylpretetramide,NADPH:oxygen oxidoreductase (4-hydroxylating), EC 1.14.-.-, 1.14.13.232
   6-Methylpretetramide + NADPH + O2 + H+ → 4-Hydroxy-6-methylpretetramide + H2O + NADP  (cytosol)
   Genes: kau:B6264_18485

Polyketide sugar unit biosynthesis
1. rxn04290, EC 4.2.1.-
   dTDP-4-oxo-6-deoxy-D-glucose → dTDP 1-ester with (6R)-5,6-dihydro-4-hydroxy-6-methyl-5-oxo-2H-pyran + H2O  (cytosol)
   Genes: ag:ABV49606
2. rxn06929, EC 4.2.1.-, 4.2.1.159
   dTDP-4-oxo-6-deoxy-D-glucose → dTDP-3,4-dioxo-2,6-dideoxy-D-glucose + H2O  (cytosol)
   Genes: ag:ABV49606

Dioxin degradation
1. Salicylate Nadh Oxygen Oxidoreductase 1 Hydroxylating Decarboxylating, EC 1.14.13.1
   NADH + O2 + 2 H+ + SALC → Catechol + H2O + NAD + CO2  (cytosol)
   Genes: rhz:RHPLAN_08190

phenazine-1-carboxylate biosynthesis
1. (2S)-2-Amino-4-Deoxychorismate:L-Glutamate Aminotransferase, EC 2.6.1.86
   L-Glutamine + Chorismate ⇌ 2-amino-2-deoxyisochorismic acid + L-Glutamate  (cytosol)
   Genes: mste:MSTE_00260

Tropane, piperidine and pyridine alkaloid biosynthesis
1. (E)-cinnamoyl-CoA:(R)-phenyllactate CoA-transferase, EC 2.8.3.17
   (E)-Cinnamoyl-CoA + PLCT ⇌ (R)-Phenyllactyl-CoA + (E)-Cinnamate + H+  (cytosol)
   Genes: cbo:CBO3292 or pcol:F1325_16665

beta-alanine biosynthesis II
1. Propionate--Coa Ligase, EC 6.2.1.1, 6.2.1.17
   ATP + CoA + Propionate → PPi + AMP + H+ + Propionyl-CoA  (cytosol)
   Genes: lok:Loa_02491 or azz:DEW08_02685 or rch:RUM_09930 or mav:MAV_0462

gallate degradation II
1. Gallate:oxygen 3,4-oxidoreductase (decyclizing), EC 1.13.11.3
   Gallate + O2 → 2-Pyrone-4,6-dicarboxylate + H2O + H+  (cytosol)
   Genes: mav:MAV_3506 or mpa:MAP_2730c

citrate lyase activation
1. Atp:3'-Dephospho-Coa 5-Triphosphoribosyltransferase, EC 2.4.2.52, 2.7.8.25
   ATP + Dephospho-CoA ⇌ 2'-(5''-triphosphoribosyl)-3'-dephospho-CoA + Adenine  (cytosol)
   Genes: auh:AWM75_07060

Puromycin biosynthesis
1. R05677
   N-Acetylpuromycin + H2O ⇌ Puromycin + Acetate  (cytosol)
   Genes: ag:CAA63158
2. rxn03942, EC 2.3.-.-
   N6,N6,O-Trimethylpuromycin-5'-phosphate + Acetyl-CoA → N-Acetyl-N6,N6,O-tridemethylpuromycin-5'-phosphate + CoA + H+  (cytosol)
   Genes: ag:AAA64928

nylon-6 oligomer degradation
1. N-(6-Aminohexanoyl)-6-aminohexanoate amidohydrolase, EC 3.5.1.46
   N-(6-Aminohexanoyl)-6-aminohexanoate + H2O ⇌ 2 Epsilcapramine  (cytosol)
   Genes: ag:BAA05087

Novobiocin biosynthesis
1. rxn04588, EC 2.1.3.12
   Descarbamoylnovobiocin + Carbamoylphosphate ⇌ Novobiocin + Phosphate  (cytosol)
   Genes: ag:AAF67507

Nitrotoluene degradation
1. acetyl-CoA:2,4-diamino-6-nitrotoluene N-acetyltransferase, EC 2.3.1.5
   2,4-Diamino-6-nitrotoluene + Acetyl-CoA → 4-Acetamido-2-amino-6-nitrotoluene + CoA  (cytosol)
   Genes: mav:MAV_0595

Lipoic acid metabolism
1. octanoyl-[acp]:protein N6-octanoyltransferase, EC 2.3.1.181
   Apoprotein + Octanoyl-ACP ⇌ Protein N6-(octanoyl)lysine + H+ + ACP  (cytosol)
   Genes: mav:MAV_2271

Clavulanic acid biosynthesis
1. clavulanate:NADP+ oxidoreductase
   Clavulanate-9-aldehyde + NADPH + H+ ⇌ Clavulanate + NADP  (cytosol)
   Genes: sclf:BB341_07840

bile acid 7alpha-dehydroxylation
1. 7alpha,12alpha-dihydroxy-3-oxochol-4-enoate hydro-lyase, EC 4.2.1.106
   7alpha,12alpha-Dihydroxy-3-oxochol-4-enoate → 12alpha-Hydroxy-3-oxochola-4,6-dienoate + H2O  (cytosol)
   Genes: ag:AAC45413

L-lysine biosynthesis I
1. L-Aspartate-4-Semialdehyde Hydro-Lyase (Adding Pyruvate And Cyclizing), EC 4.2.1.52
   Pyruvate + L-Aspartate4-semialdehyde → Dihydrodipicolinate + 2 H2O + H+  (cytosol)

poly(ribitol phosphate) wall teichoic acid biosynthesis I (B. subtilis)
1. Udp-N-Acetyl-D-Mannosamine:N-Acetyl-Beta-D-Glucosaminyldiphosphoundecaprenol Beta-1,4-N-Acetylmannosaminyltransferase, EC 2.4.1.187
   UDP-N-acetyl-D-mannosamine + Undecaprenyl diphospho N-acetyl-glucosamine ⇌ N-Acetyl-beta-D-mannosaminyl-1,4-N-acetyl-D- glucosaminyldiphosphoundecaprenol + UDP  (cytosol)

mevalonate pathway II (archaea)
1. phosphomevalonate decarboxylase
   H+ + 5-phosphomevalonate → H2O + CO2 + Isopentenyl phosphate  (cytosol)

iron reduction and absorption
1. RXN-9458.ce
   2 Fe2+ [extracellular] ⇌ 2 Fe2+ [cytosol]

capsaicin biosynthesis
1. rxn41088_c
   9 NADPH + 8 H+ + Isobutyryl-CoA + 2 Malonyl-acyl-carrierprotein- ⇌ (E)-8-methyl-6-nonenoate + 5 H2O + 9 NADP + CoA + 2 ACP  (cytosol)
2. RXN-8926
   3 H2O + H+ + Isobutyryl-CoA + 2 Malonyl-acyl-carrierprotein- ⇌ 4 O2 + CoA + 2 ACP + (E)-8-methyl-6-nonenoate  (cytosol)

nitrogen fixation II (flavodoxin)
1. Reduced Flavodoxin:Dinitrogen Oxidoreductase (Atp-Hydrolysing), EC 1.19.6.1
   6 Reduced-flavodoxins + H2O + ATP + 7 H+ + N2 ⇌ 6 Oxidized-flavodoxins + ADP + Phosphate + 2 NH3  (cytosol)

nitrite-dependent anaerobic methane oxidation
1. R09996
   2 NO ⇌ O2 + N2  (cytosol)